E. coli iJR904 (bioasp/meneco-pp): Membrane Lipid Metabolism
Organism: an organism or community that the file does not name
26 reactions.
The model file names no subsystems; reactions are grouped by the subsystem or pathway that their identifiers have in BiGG, VMH, KEGG or MetaCyc, so a group may be only a fragment of its pathway.

1. Acetyl-CoA C-acetyltransferase (ACACT1r), EC 2.3.1.9
   2 Acetyl-CoA <=> CoA + Acetoacetyl-CoA  (cytosol)

2. Acetyl-CoA carboxylase (ACCOAC), EC 6.4.1.2
   Acetyl-CoA + ATP C10H12N5O13P3 + Bicarbonate => ADP C10H12N5O10P2 + Malonyl CoA C24H33N7O19P3S + H+ + Phosphate  (cytosol)

3. Acyl-CoA dehydrogenase (butanoyl-CoA) (ACOAD1f), EC 1.3.3.6, 1.3.8.1, 1.3.8.7
   Butanoyl-CoA + FAD <=> FADH2 + Crotonoyl-CoA  (cytosol)

4. 3-hydroxyacyl-CoA dehydratase (3-hydroxybutanoyl-CoA) (ECOAH1), EC 4.2.1.150, 4.2.1.17, 4.2.1.55
   (S)-3-Hydroxybutanoyl-CoA <=> H2O + Crotonoyl-CoA  (cytosol)

5. Acyl-CoA dehydrogenase (dodecanoyl-CoA) (ACOAD5f), EC 1.3.3.6, 1.3.8.7, 1.3.8.8
   Dodecanoyl-CoA (n-C12:0CoA) + FAD <=> FADH2 + Trans-Dodec-2-enoyl-CoA  (cytosol)

6. 3-hydroxyacyl-CoA dehydratase (3-hydroxydodecanoyl-CoA) (ECOAH5), EC 4.2.1.17, 4.2.1.74
   (S)-3-Hydroxydodecanoyl-CoA <=> H2O + Trans-Dodec-2-enoyl-CoA  (cytosol)

7. Acyl-CoA dehydrogenase (hexadecanoyl-CoA) (ACOAD7f), EC 1.3.3.6, 1.3.8.7, 1.3.8.8
   FAD + Palmitoyl-CoA (n-C16:0CoA) <=> FADH2 + Trans-Hexadec-2-enoyl-CoA  (cytosol)

8. 3-hydroxyacyl-CoA dehydratase (3-hydroxyhexadecanoyl-CoA) (ECOAH7), EC 4.2.1.17, 4.2.1.74
   (S)-3-Hydroxyhexadecanoyl-CoA <=> Trans-Hexadec-2-enoyl-CoA + H2O  (cytosol)

9. Acyl-CoA dehydrogenase (octadecanoyl-CoA) (ACOAD8f)
   FAD + Stearoyl-CoA (n-C18:0CoA) <=> FADH2 + Trans-Octadec-2-enoyl-CoA  (cytosol)

10. 3-hydroxyacyl-CoA dehydratase (3-hydroxyoctadecanoyl-CoA) (ECOAH8), EC 4.2.1.134, 4.2.1.17
   (S)-3-Hydroxyoctadecanoyl-CoA <=> Trans-Octadec-2-enoyl-CoA + H2O  (cytosol)

11. 3-hydroxyacyl-CoA dehydratase (3-hydroxyhexanoyl-CoA) (ECOAH2), EC 4.2.1.17, 4.2.1.74
   (S)-3-Hydroxyhexanoyl-CoA <=> H2O + Trans-Hex-2-enoyl-CoA  (cytosol)

12. 3-hydroxyacyl-CoA dehydratase (3-hydroxyoctanoyl-CoA) (ECOAH3), EC 4.2.1.17, 4.2.1.74
   (S)-3-Hydroxyoctanoyl-CoA <=> Trans-Oct-2-enoyl-CoA + H2O  (cytosol)

13. 3-hydroxyacyl-CoA dehydratase (3-hydroxydecanoyl-CoA) (ECOAH4), EC 4.2.1.17, 4.2.1.74
   (S)-3-Hydroxydecanoyl-CoA <=> H2O + Trans-Dec-2-enoyl-CoA  (cytosol)

14. 3-hydroxyacyl-CoA dehydratase (3-hydroxytetradecanoyl-CoA) (ECOAH6), EC 4.2.1.17, 4.2.1.74
   (S)-3-Hydroxytetradecanoyl-CoA <=> H2O + Trans-Tetradec-2-enoyl-CoA  (cytosol)

15. 3-hydroxyacyl-CoA dehydrogenase (acetoacetyl-CoA) (HACD1i), EC 1.1.1.35
   (S)-3-Hydroxybutanoyl-CoA + NAD+ => H+ + Acetoacetyl-CoA + NADH  (cytosol)

16. 3-hydroxyacyl-CoA dehydrogenase (3-oxohexanoyl-CoA) (HACD2i), EC 1.1.1.211, 1.1.1.35
   (S)-3-Hydroxyhexanoyl-CoA + NAD+ => H+ + NADH + 3-Oxohexanoyl-CoA  (cytosol)

17. 3-hydroxyacyl-CoA dehydrogenase (3-oxooctanoyl-CoA) (HACD3i), EC 1.1.1.211, 1.1.1.35
   (S)-3-Hydroxyoctanoyl-CoA + NAD+ => H+ + 3-Oxooctanoyl-CoA + NADH  (cytosol)

18. 3-hydroxyacyl-CoA dehydrogenase (3-oxodecanoyl-CoA) (HACD4i), EC 1.1.1.211, 1.1.1.35
   (S)-3-Hydroxydecanoyl-CoA + NAD+ => H+ + 3-Oxodecanoyl-CoA + NADH  (cytosol)

19. 3-hydroxyacyl-CoA dehydrogenase (3-oxododecanoyl-CoA) (HACD5i), EC 1.1.1.211, 1.1.1.35
   (S)-3-Hydroxydodecanoyl-CoA + NAD+ => H+ + 3-Oxododecanoyl-CoA + NADH  (cytosol)

20. 3-hydroxyacyl-CoA dehydrogenase (3-oxotetradecanoyl-CoA) (HACD6i), EC 1.1.1.211, 1.1.1.35
   (S)-3-Hydroxytetradecanoyl-CoA + NAD+ => H+ + 3-Oxotetradecanoyl-CoA + NADH  (cytosol)

21. 3-hydroxyacyl-CoA dehydrogenase (3-oxohexadecanoyl-CoA) (HACD7i), EC 1.1.1.211, 1.1.1.35
   (S)-3-Hydroxyhexadecanoyl-CoA + NAD+ => H+ + 3-Oxohexadecanoyl-CoA + NADH  (cytosol)

22. 3-hydroxyacyl-CoA dehydrogenase (3-oxooctadecanoyl-CoA) (HACD8i), EC 1.1.1.35
   (S)-3-Hydroxyoctadecanoyl-CoA + NAD+ => H+ + 3oodcoa + NADH  (cytosol)

23. Beta-ketoacyl-ACP synthase (2) (KAS15), EC 2.3.1.180
   Acetyl-CoA + H+ + Malonyl-[acyl-carrier protein] => CO2 + CoA + Acetoacetyl-ACP  (cytosol)

24. Malonyl-ACP decarboxylase (MACPD), EC 2.3.1, 4.1.1.87
   H+ + Malonyl-[acyl-carrier protein] => CO2 + Acetyl-ACP  (cytosol)

25. Acetyl-CoA ACP transacylase (ACOATA), EC 2.3.1.-, 2.3.1.179, 2.3.1.180
   ACP + Acetyl-CoA <=> Acetyl-ACP + CoA  (cytosol)

26. Beta-ketoacyl-ACP synthase (KAS14), EC 2.3.1.-, 2.3.1.179, 2.3.1.180
   Acetyl-ACP + H+ + Malonyl-[acyl-carrier protein] => CO2 + ACP + Acetoacetyl-ACP  (cytosol)